Sulfur cycle - Yersinia pseudotuberculosis MD67
KEGG pathway ypu01320
Organism: Yersinia pseudotuberculosis MD67 (Prokaryotes > Bacteria > Enterobacteria > Yersinia)
Derived from the reference map by orthology, which does not show that the pathway is active here.
Class: Pathway map

[Assimilatory sulfate reduction, sulfate => H2S (module M00176, complete in this genome)]
1) Sulfate => Adenylyl sulfate. ATP + Sulfate <=> Diphosphate + Adenylyl sulfate (R00529, EC 2.7.7.4). Catalysed by sulfate adenylyltransferase subunit 1: cysN (BZ21_4149); sulfate adenylyltransferase subunit 2: cysD (BZ21_4148).
2) Adenylyl sulfate => 3'-Phosphoadenylyl sulfate. ATP + Adenylyl sulfate <=> ADP + 3'-Phosphoadenylyl sulfate (R00509, EC 2.7.1.25). Catalysed by adenylylsulfate kinase: cysC (BZ21_4150).
3) 3'-Phosphoadenylyl sulfate => Sulfite. Thioredoxin + 3'-Phosphoadenylyl sulfate <=> Thioredoxin disulfide + Sulfite + Adenosine 3',5'-bisphosphate (R02021, EC 1.8.4.8). Catalysed by phosphoadenosine phosphosulfate reductase: cysH (BZ21_4144).
4) Sulfite => Hydrogen sulfide. Hydrogen sulfide + 3 NADP+ + 3 H2O <=> Sulfite + 3 NADPH + 3 H+ (R00858, EC 1.8.1.2). Catalysed by sulfite reductase (NADPH) flavoprotein alpha-component: BZ21_4142; sulfite reductase (NADPH) hemoprotein beta-component: cysI (BZ21_4143).

[Further reactions]
* Hydrogen sulfide => L-Cysteine. O-Acetyl-L-serine + Hydrogen sulfide <=> L-Cysteine + Acetate (R00897, EC 2.5.1.47). Catalysed by cysteine synthase: cysK (BZ21_2019), BZ21_213.

[Modules complete in this genome]
* Cysteine biosynthesis, serine => cysteine (M00021)
* Assimilatory sulfate reduction, sulfate => H2S (M00176)
